One subsystem of Path2Models BMID000000142777, a genome-scale metabolic model of Yersinia pestis bv. Medievalis (strain Harbin 35): 6 reactions and 11 genes.
The model assigns no subsystems; reactions are grouped by the KEGG pathway of their KEGG reaction, so a group may be only a fragment of its pathway. Arrows are two-way because the pipeline did not curate directions.

1. R03898, EC 4.2.1.35
   H2O + citraconate(2-) ⇌ D-erythro-3-methylmalate(2-)  (intracellular)
   Genes: YPC_4042 or YPC_4043

2. (2R,3S)-3-methylmalate:NAD+ oxidoreductase, EC 1.1.1.85, 1.1.1.n5
   NADH(2-) + CO(2) + 2-oxobutanoate ⇌ D-erythro-3-methylmalate(2-) + NAD(+)  (intracellular)
   Genes: YPC_4044

3. (R)-2-Methylmalate hydro-lyase, EC 4.2.1.35
   H2O + citraconate(2-) ⇌ D-citramalate(2-)  (intracellular)
   Genes: YPC_4042 or YPC_4043

4. pyruvate:pyruvate acetaldehydetransferase (decarboxylating), EC 2.2.1.6, 4.1.3.18
   H(+) + 2 pyruvate ⇌ CO(2) + 2-acetyllactate  (intracellular)
   Genes: YPC_0322 or YPC_0323 or YPC_1919 or YPC_4051 or YPC_4052

5. 4-hydroxy-4-methyl-2-oxoglutarate pyruvate-lyase (pyruvate-forming), EC 4.1.3.17
   2 pyruvate ⇌ 4-hydroxy-4-methyl-2-oxoglutarate(2-)  (intracellular)
   Genes: YPC_0244

6. Itaconate:CoA ligase (ADP-forming), EC 6.2.1.5
   CoA + itaconate(2-) + ATP ⇌ itaconyl-CoA(5-) + ADP + phosphate  (intracellular)
   Genes: YPC_1168 or YPC_1169

Genes: YPC_4042, YPC_4043, YPC_4044, YPC_0322, YPC_0323, YPC_1919, YPC_4051, YPC_4052, YPC_0244, YPC_1168, YPC_1169

Subsystem: C5-Branched dibasic acid metabolism